Cholesterol metabolism in Saccharomyces cerevisiae S288C
Subsystem of cerevisiaeMod2accoa (notblank/Sacaromises-B-and-C), a genome-scale metabolic model of Saccharomyces cerevisiae S288C. It holds 5 reactions and 5 genes.
The model file names no subsystems; reactions are grouped by the subsystem or pathway that their identifiers have in BiGG, VMH, KEGG or MetaCyc, so a group may be only a fragment of its pathway.

1. Farnesyltranstransferase (FRTT), EC 2.5.1.29
   Farnesyl diphosphate + Isopentenyl diphosphate → Geranylgeranyl diphosphate + Diphosphate  (cytosol)
   Genes: BTS1

2. Hydroxymethylglutaryl CoA synthase (HMGCOAS), EC 2.3.3.10
   CoA + H+ + Hydroxymethylglutaryl CoA ⇌ Acetoacetyl-CoA + Acetyl-CoA + H2O  (cytosol)
   Genes: ERG13

3. Hydroxymethylglutaryl CoA synthase  mitochondrial (HMGCOASm), EC 2.3.3.10
   CoA + H+ + Hydroxymethylglutaryl CoA ⇌ Acetoacetyl-CoA + Acetyl-CoA + H2O  (mitochondria)
   Genes: ERG13

4. Cytochrome P450 lanosterol 14 alpha demethylase  NADP (LNS14DM)
   2 H+ + Lanosterol + 3 NADPH + 3 O2 → 4 4 dimethylcholesta 8 14 24 trienol + Formate + 4 H2O + 3 NADP+  (cytosol)
   Genes: ERG11 and NCP1

5. Squalene epoxidase  endoplasmic reticular  NADP (SQLEr), EC 1.14.13.132, 1.14.14.17, 1.14.99.7
   H+ + NADPH + O2 + Squalene → S Squalene 2 3 epoxide + H2O + NADP+  (endoplasmic reticulum)
   Genes: ERG1 and NCP1